Phosphonate and phosphinate metabolism in Lactiplantibacillus plantarum
Subsystem of Lactobacillus plantarum strain S11T3E (Tjmoutinho/Lactobacillus), a genome-scale metabolic model of Lactiplantibacillus plantarum. It holds 3 reactions and 3 genes.
The model file names no subsystems; reactions are grouped by the subsystem or pathway that their identifiers have in BiGG, VMH, KEGG or MetaCyc, so a group may be only a fragment of its pathway.

1. CTP:ethanolamine-phosphate cytidylyltransferase, EC 2.7.7.14
   CTP + Ciliatine <=> PPi + H+ + CMPciliatine  (cytosol)
   Genes: 1590_._480_._peg_._3105

2. (2-Aminoethyl)phosphonate:pyruvate aminotransferase, EC 2.6.1.37
   Pyruvate + Ciliatine <=> L-Alanine + Phosphonoacetaldehyde  (cytosol)
   Genes: 1590_._480_._peg_._1304

3. 2-Phosphonoacetaldehyde phosphonohydrolase, EC 3.11.1.1
   H2O + Phosphonoacetaldehyde => Phosphate + H+ + Acetaldehyde  (cytosol)
   Genes: 1590_._480_._peg_._1305

Genes: 1590_._480_._peg_._3105, 1590_._480_._peg_._1305, 1590_._480_._peg_._1304